Tryptophan metabolism in Escherichia coli DEC4C
Subsystem of AGORA2 Escherichia coli DEC4C, a genome-scale metabolic model of Escherichia coli DEC4C, version 2.01. It holds 17 reactions and 22 genes.

- 5-hydroxy-L-tryptophan + H+ -> CO2 + Serotonin in the cytosol. 5-Hydroxy-L-Tryptophan Decarboxy-Lyase (EC 4.1.1.28), encoded by BC28_RS03315 or WP_001005582.1.
- 5-hydroxykynurenine + H+ -> 5-Hydroxykynurenamine + CO2 in the cytosol. 5-Hydroxykynurenamine Decarboxy-Lyase (EC 4.1.1.28), encoded by WP_001005582.1 or BC28_RS03315.
- 2 Acetyl-CoA <-> Acetoacetyl-CoA + CoA in the cytosol. Acetyl Coenzyme A C-Acetyltransferase (EC 2.3.1.9), encoded by (WP_000438736.1 or BC28_RS11580 or WP_000531969.1 or BC28_RS04355) or (BC28_RS09410 or BC28_RS04355 or BC28_RS11580 or WP_000656027.1).
- chorismate + L-glutamine -> anthranilate + L-glutamate + H+ + Pyruvate in the cytosol. anthranilate synthase (EC 4.1.3.27), encoded by (BC28_RS15985 and BC28_RS15990) or (WP_000052201.1 or BC28_RS23855).
- anthranilate + 5-Phospho-alpha-D-ribose 1-diphosphate -> Diphosphate + N-(5-Phospho-D-ribosyl)anthranilate in the cytosol. anthranilate phosphoribosyltransferase (EC 2.4.2.18), encoded by BC28_RS15985.
- N-(5-Phospho-D-ribosyl)anthranilate <-> 1-(2-Carboxyphenylamino)-1-deoxy-D-ribulose 5-phosphate in the cytosol. phosphoribosylanthranilate isomerase (EC 5.3.1.24), encoded by BC28_RS15980.
- 1-(2-Carboxyphenylamino)-1-deoxy-D-ribulose 5-phosphate + H+ -> C-(3-Indolyl)-glycerol 3-phosphate + CO2 + H2O in the cytosol. indole-3-glycerol-phosphate synthase (EC 4.1.1.48), encoded by BC28_RS15980.
- C-(3-Indolyl)-glycerol 3-phosphate + L-serine -> Glyceraldehyde 3-phosphate + H2O + L-tryptophan in the cytosol. tryptophan synthase (indoleglycerol phosphate) (EC 4.2.1.20), encoded by (BC28_RS15975 and BC28_RS15970) or BC28_RS23670.
- C-(3-Indolyl)-glycerol 3-phosphate <-> Glyceraldehyde 3-phosphate + Indole in the cytosol. (1S,2R)-1-C-(indol-3-yl)glycerol 3-phosphate (EC 4.2.1.20), encoded by (BC28_RS15975 and BC28_RS15970) or BC28_RS23670.
- Indole + L-serine -> H2O + L-tryptophan in the cytosol. tryptophan synthase (indole) (EC 4.2.1.122, 4.2.1.20), encoded by (BC28_RS15970 and BC28_RS15975) or BC28_RS23670.
- H+ + L-tryptophan -> CO2 + Tryptamine in the cytosol. L-Tryptophan Decarboxy-Lyase (EC 4.1.1.28), encoded by WP_001005582.1 or BC28_RS03315.
- O2 + L-tryptophan -> CO2 + H2O + Indole-3-acetamide in the cytosol. Tryptophan 2-monooxygenase (EC 1.13.12.3), no gene assigned.
- H2O + L-tryptophan -> Indole + Ammonium + Pyruvate in the cytosol. Tryptophanase (L-tryptophan) irreversible, no gene assigned.
- chorismate + Ammonium -> anthranilate + H2O + H+ + Pyruvate in the cytosol. anthranilate synthase 2 (EC 4.1.3.27), encoded by (BC28_RS15985 and BC28_RS15990) or (WP_000052201.1 or BC28_RS23855).
- 5-(beta-Formylethyl)-4,6-dihydroxypicolinate + H2O + NADP+ <-> 5-(beta-Carboxyethyl)-4,6-dihydroxypicolinate + 2 H+ + NADPH in the cytosol. 5-(2-Formylethyl)-4,6-dihydroxypicolinate: NADP+ Oxidoreductase, encoded by WP_000799956.1 or BC28_RS06870.
- 5-(beta-Formylethyl)-4,6-dihydroxypicolinate + H2O + NAD+ <-> 5-(beta-Carboxyethyl)-4,6-dihydroxypicolinate + 2 H+ + NADH in the cytosol. 5-(2-Formylethyl)-4,6-dihydroxypicolinate: NAD+ Oxidoreductase, encoded by BC28_RS06870 or WP_000799956.1.
- 2 3-hydroxyanthranilate + 4 O2 -> Cinnavalininate + 2 Hydrogen peroxide + 4 H+ + 2 superoxide in the cytosol. Catalase (EC 1.11.1.6), encoded by WP_000488340.1 or BC28_RS03380 or BC28_RS15005 or BC28_RS17005.

Genes: BC28_RS03315, WP_001005582.1, WP_000438736.1, BC28_RS11580, WP_000531969.1, BC28_RS04355, BC28_RS09410, WP_000656027.1, BC28_RS15985, BC28_RS15990, WP_000052201.1, BC28_RS23855, WP_000799956.1, BC28_RS06870, WP_000488340.1, BC28_RS03380, BC28_RS15005, BC28_RS17005, BC28_RS15980, BC28_RS15975, BC28_RS15970, BC28_RS23670